One subsystem of AGORA 1.03 Clostridium bartlettii DSM 16795, a genome-scale metabolic model of Clostridium bartlettii DSM 16795: 30 reactions and 26 genes.

reaction | equation | compartment | EC | gene rule | PMID
6-phospho-beta-glucosidase | H2O + Salicin 6-phosphate => 2-(Hydroxymethyl)phenol + D-Glucose 6-phosphate | cytosol | 3.2.1.86 | 445973.7.peg.330 | -
alpha-D-Glucose 6-phosphate ketol-isomerase | D-Glucose 6-phosphate <=> beta-D-glucose 6-phosphate | cytosol | 5.1.3.15, 5.3.1.9 | 445973.7.peg.289 | -
beta-D-Glucose 6-phosphate ketol-isomerase | beta-D-glucose 6-phosphate <=> D-Fructose 6-phosphate | cytosol | 5.3.1.9 | 445973.7.peg.289 | -
Phosphofructokinase | ATP + D-Fructose 6-phosphate => ADP + D-Fructose 1,6-bisphosphate + H+ | cytosol | 2.7.1.11 | 445973.7.peg.254 | -
Fructose-Bisphosphate Aldolase | D-Fructose 1,6-bisphosphate <=> Dihydroxyacetone phosphate + Glyceraldehyde 3-phosphate | cytosol | 4.1.2.13 | 445973.7.peg.1259 or 445973.7.peg.440 | -
Triose-Phosphate Isomerase | Dihydroxyacetone phosphate <=> Glyceraldehyde 3-phosphate | cytosol | 5.3.1.1 | 445973.7.peg.2518 or 445973.7.peg.352 | -
Glyceraldehyde-3-Phosphate Dehydrogenase | Glyceraldehyde 3-phosphate + NAD+ + phosphate <=> 3-Phospho-D-glyceroyl phosphate + H+ + NADH | cytosol | 1.2.1.12, 1.2.1.59 | 445973.7.peg.1573 or 445973.7.peg.350 | -
Phosphoglycerate Kinase | 3-Phospho-D-glycerate + ATP <=> 3-Phospho-D-glyceroyl phosphate + ADP | cytosol | 2.7.2.3 | 445973.7.peg.351 | -
Fructose-Bisphosphatase | D-Fructose 1,6-bisphosphate + H2O => D-Fructose 6-phosphate + phosphate | cytosol | 3.1.3.11 | 445973.7.peg.2398 or (445973.7.peg.2683 and 445973.7.peg.2684) | -
Glucose-6-Phosphate Isomerase | D-Glucose 6-phosphate <=> D-Fructose 6-phosphate | cytosol | 5.3.1.9 | 445973.7.peg.289 | -
Phosphoglucomutase | D-Glucose 1-phosphate <=> D-Glucose 6-phosphate | cytosol | 5.4.2.2, 5.4.2.5, 5.4.2.8 | - | -
Salicin 6 phosphate glucohydrolase | H2O + Salicin 6-phosphate => 2-(Hydroxymethyl)phenol + beta-D-glucose 6-phosphate | cytosol | - | 445973.7.peg.330 | -
Arbutin 6-phosphate glucohydrolase | Arbutin 6-phosphate + H2O => D-Glucose 6-phosphate + Hydroquinone | cytosol | 3.2.1.86 | 445973.7.peg.330 | -
Arbutin 6-phosphate glucohydrolase | Arbutin 6-phosphate + H2O => beta-D-glucose 6-phosphate + Hydroquinone | cytosol | - | 445973.7.peg.330 | -
alcohol dehydrogenase (ethanol) | ethanol + NAD+ <=> acetaldehyde + H+ + NADH | cytosol | 1.1.1.1, 1.1.1.71 | 445973.7.peg.1496 or 445973.7.peg.470 | -
Aldehyde Dehydrogenase (Acetaldehyde, NAD) | acetaldehyde + H2O + NAD+ => acetate + 2 H+ + NADH | cytosol | 1.2.1.3, 1.2.1.5 | 445973.7.peg.2543 | -
aldehyde dehydrogenase D glyceraldehyde NAD | D-Glyceraldehyde + H2O + NAD+ => D-glycerate + 2 H+ + NADH | cytosol | - | 445973.7.peg.2543 | -
6-phospho-beta-glucosidase | 6-Phospho-beta-D-glucosyl-(1,4)-D-glucose + H2O => D-Glucose 6-phosphate + D-glucose | cytosol | - | 445973.7.peg.330 | -
Hexokinase (D-Glucose:ATP) | ATP + D-glucose => ADP + D-Glucose 6-phosphate + H+ | cytosol | 2.7.1.1, 2.7.1.2 | - | -
Enolase | D-Glycerate 2-phosphate <=> H2O + Phosphoenolpyruvate | cytosol | 4.2.1.11 | 445973.7.peg.354 | -
Pyruvate Kinase | ADP + H+ + Phosphoenolpyruvate => ATP + pyruvate | cytosol | 2.7.1.40 | 445973.7.peg.255 | -
L-Lactate Dehydrogenase | (S)-lactate + NAD+ <=> H+ + NADH + pyruvate | cytosol | 1.1.1.27 | 445973.7.peg.1873 | -
pyruvate dehydrogenase (lipoamide) | H+ + lipoamide + pyruvate => S-Acetyldihydrolipoamide + CO2 | cytosol | 1.2.4.1 | - | -
pyruvate dehydrogenase (dihydrolipoamide) reversible | S-Acetyldihydrolipoamide + CoA <=> Acetyl-CoA + dihydrolipoamide | cytosol | 2.3.1.12, 2.3.1.168 | - | -
pyruvate dehydrogenase (dihydrolipoamide dehydrogenase) | dihydrolipoamide + NAD+ => H+ + lipoamide + NADH | cytosol | - | 445973.7.peg.1164 | -
Pyruvate,phosphate dikinase. | ATP + phosphate + pyruvate => AMP + H+ + Phosphoenolpyruvate + Diphosphate | cytosol | 2.7.9.1 | 445973.7.peg.2562 | -
fructose-1-phosphate kinase | ATP + D-Fructose 1-phosphate => ADP + D-Fructose 1,6-bisphosphate + H+ | cytosol | 2.7.1.56 | 445973.7.peg.2492 | -
glucose-1-phosphate adenylyltransferase | ATP + D-Glucose 1-phosphate + H+ => ADP alpha-D-glucoside(2-) + Diphosphate | cytosol | 2.7.7.27 | 445973.7.peg.2330 and 445973.7.peg.2331 | -
Phosphofructokinase | ATP + D-Tagatose 6-phosphate => ADP + H+ + D-Tagatose 1,6-biphosphate | cytosol | 2.7.1.11, 2.7.1.144, 2.7.1.56 | 445973.7.peg.2251 or 445973.7.peg.2492 or 445973.7.peg.254 | -
Phosphoglycerate Mutase | D-Glycerate 2-phosphate <=> 3-Phospho-D-glycerate | cytosol | 5.4.2.1, 5.4.2.11, 5.4.2.12 | 445973.7.peg.353 | -

Subsystem: Glycolysis/gluconeogenesis